CG (cumbof/muODE): N-acetyl-D-galactosamine degradation
Organism: an organism or community that the file does not name
3 reactions and 5 genes.

1. N-Acetyl-D-glucosamine-6-phosphate amidohydrolase, EC 3.5.1.25
   H2O + N-Acetyl-D-glucosamine 6-phosphate -> Acetate + D-Glucosamine phosphate  (cytosol)
   Genes: CP102272_1_1533 or CP102272_1_2132 or CP102272_1_4616
   KEGG R02059; MetaNetX MNXR95528

2. N-Acetyl-D-galactosamine 6-phosphate amidohydrolase, EC 3.5.1.25
   H2O + N-Acetyl-D-galactosamine 6-phosphate <-> Acetate + D-Galactosamine 6-phosphate  (cytosol)
   Genes: CP102272_1_1533 or CP102272_1_2132 or CP102272_1_4616
   KEGG R05168; MetaNetX MNXR109369

3. ATP:D-tagatose-6-phosphate 1-phosphotransferase, EC 2.7.1.11
   ATP + D-Tagatose 6-phosphate -> H+ + ADP + D-Tagatose 1,6-biphosphate  (cytosol)
   Genes: CP102272_1_2376 or CP102272_1_5333
   KEGG R03236; MetaNetX MNXR102509

Genes: CP102272_1_1533, CP102272_1_2132, CP102272_1_4616, CP102272_1_2376, CP102272_1_5333